AGORA2 Escherichia coli KTE196: Fatty acid synthesis
Organism: Escherichia coli KTE196
132 reactions and 12 genes.

1. 10-methyl-trans-undec-2-enoyl-ACPNAD+ oxidoreductase (A-specific) (EAR10M11x), EC 1.3.1.9
   10-methyl-trans-undec-2-enoyl-ACP + H+ + NADH -> 10-methyl-undecanoyl-ACP + NAD+  (cytosol)
   Genes: A153_RS12425

2. 10-methyl-undecanoyl-ACPmalonyl-[acyl-carrier-protein] C-acyltransferase (decarboxylating) (3OAS10M11), EC 2.3.1.41
   10-methyl-undecanoyl-ACP + H+ + Malonyl-[acyl-carrier protein] -> 12-methyl-3-oxo-tridecanoyl-ACP + acyl carrier protein + CO2  (cytosol)
   Genes: A153_RS13615 and A153_RS13635

3. 12-methyl-3-oxo-tridecanoyl-ACPNADP+ oxidoreductase (3OAR12M13), EC 1.1.1.100
   12-methyl-3-oxo-tridecanoyl-ACP + H+ + NADPH <-> 12-methyl-3-hydroxy-tridecanoyl-ACP + NADP+  (cytosol)
   Genes: A153_RS13625

4. Fatty-acyl-ACP synthase (n-C14:0ACP), reversed (FAS140ACPrev)
   acyl carrier protein + CO2 + H2O + Myristoyl-ACP (n-C14:0ACP) + 2 NADP+ -> Dodecanoyl-ACP (n-C12:0ACP) + 3 H+ + Malonyl-[acyl-carrier protein] + 2 NADPH  (cytosol)

5. 3-oxoacyl-[acyl-carrier-protein] synthase (n-C14:0) (3OAS140), EC 2.3.1.41
   Dodecanoyl-ACP (n-C12:0ACP) + H+ + Malonyl-[acyl-carrier protein] -> 3-Oxotetradecanoyl-[acyl-carrier protein] + acyl carrier protein + CO2  (cytosol)
   Genes: (A153_RS13635 and A153_RS13615) or A153_RS07055

6. 3-oxoacyl-[acyl-carrier-protein] reductase (n-C14:0) (3OAR140), EC 1.1.1.100
   3-Oxotetradecanoyl-[acyl-carrier protein] + H+ + NADPH <-> (R)-3-Hydroxytetradecanoyl-[acyl-carrier protein] + NADP+  (cytosol)
   Genes: A153_RS13625

7. 3-hydroxyacyl-[acyl-carrier-protein] dehydratase (n-C14:0) (3HAD140), EC 4.2.1.59
   (R)-3-Hydroxytetradecanoyl-[acyl-carrier protein] -> H2O + trans-Tetradec-2-enoyl-[acyl-carrier protein]  (cytosol)

8. enoyl-[acyl-carrier-protein] reductase (NADH) (n-C14:0) (EAR140x), EC 1.3.1.9
   H+ + NADH + trans-Tetradec-2-enoyl-[acyl-carrier protein] -> Myristoyl-ACP (n-C14:0ACP) + NAD+  (cytosol)
   Genes: A153_RS12425

9. 3-oxoacyl-[acyl-carrier-protein] synthase (n-C16:0) (3OAS160), EC 2.3.1.41
   H+ + Malonyl-[acyl-carrier protein] + Myristoyl-ACP (n-C14:0ACP) -> 3-Oxohexadecanoyl-[acyl-carrier protein] + acyl carrier protein + CO2  (cytosol)
   Genes: (A153_RS13635 and A153_RS13615) or A153_RS07055

10. 3-oxoacyl-[acyl-carrier-protein] reductase (n-C16:0) (3OAR160), EC 1.1.1.100
   3-Oxohexadecanoyl-[acyl-carrier protein] + H+ + NADPH <-> R-3-hydroxypalmitoyl-[acyl-carrier protein] + NADP+  (cytosol)
   Genes: A153_RS13625

11. 3-hydroxyacyl-[acyl-carrier-protein] dehydratase (n-C16:0) (3HAD160), EC 4.2.1.59
   R-3-hydroxypalmitoyl-[acyl-carrier protein] -> H2O + trans-Hexadec-2-enoyl-[acyl-carrier protein]  (cytosol)

12. enoyl-[acyl-carrier-protein] reductase (NADH) (n-C16:0) (EAR160x), EC 1.3.1.9
   H+ + NADH + trans-Hexadec-2-enoyl-[acyl-carrier protein] -> NAD+ + Palmitoyl-ACP (n-C16:0ACP)  (cytosol)
   Genes: A153_RS12425

13. 3-oxoacyl-[acyl-carrier-protein] synthase (n-C18:0) (3OAS180), EC 2.3.1.41
   H+ + Malonyl-[acyl-carrier protein] + Palmitoyl-ACP (n-C16:0ACP) -> 3-Oxooctadecanoyl-[acyl-carrier protein] + acyl carrier protein + CO2  (cytosol)
   Genes: A153_RS13615 and A153_RS13635

14. 3-oxoacyl-[acyl-carrier-protein] reductase (n-C18:0) (3OAR180), EC 1.1.1.100
   3-Oxooctadecanoyl-[acyl-carrier protein] + H+ + NADPH <-> (R)-3-Hydroxyoctadecanoyl-[acyl-carrier protein] + NADP+  (cytosol)
   Genes: A153_RS13625

15. 3-hydroxyacyl-[acyl-carrier-protein] dehydratase (n-C18:0) (3HAD180), EC 4.2.1.59
   (R)-3-Hydroxyoctadecanoyl-[acyl-carrier protein] -> H2O + trans-octadec-2-enoyl-[acyl-carrier protein]  (cytosol)

16. enoyl-[acyl-carrier-protein] reductase (NADH) (n-C18:0) (EAR180x), EC 1.3.1.9
   H+ + NADH + trans-octadec-2-enoyl-[acyl-carrier protein] -> NAD+ + Octadecanoyl-ACP (n-C18:0ACP)  (cytosol)
   Genes: A153_RS12425

17. 3-oxoacyl-[acyl-carrier-protein] synthase (n-C10:0) (3OAS100), EC 2.3.1.41
   H+ + Malonyl-[acyl-carrier protein] + Octanoyl-ACP (n-C8:0ACP) -> 3-Oxodecanoyl-[acyl-carrier protein] + acyl carrier protein + CO2  (cytosol)
   Genes: (A153_RS13635 and A153_RS13615) or A153_RS07055

18. 3-oxoacyl-[acyl-carrier-protein] reductase (n-C10:0) (3OAR100), EC 1.1.1.100
   3-Oxodecanoyl-[acyl-carrier protein] + H+ + NADPH <-> (R)-3-Hydroxydecanoyl-[acyl-carrier protein] + NADP+  (cytosol)
   Genes: A153_RS13625

19. 3-hydroxyacyl-[acyl-carrier-protein] dehydratase (n-C10:0) (3HAD100), EC 4.2.1.59
   (R)-3-Hydroxydecanoyl-[acyl-carrier protein] -> H2O + trans-Dec-2-enoyl-[acyl-carrier protein]  (cytosol)

20. enoyl-[acyl-carrier-protein] reductase (NADH) (n-C10:0) (EAR100x), EC 1.3.1.9
   H+ + NADH + trans-Dec-2-enoyl-[acyl-carrier protein] -> Decanoyl-ACP (n-C10:0ACP) + NAD+  (cytosol)
   Genes: A153_RS12425

21. 3-oxoacyl-[acyl-carrier-protein] synthase (n-C12:0) (3OAS120), EC 2.3.1.41
   Decanoyl-ACP (n-C10:0ACP) + H+ + Malonyl-[acyl-carrier protein] -> 3-Oxododecanoyl-[acyl-carrier protein] + acyl carrier protein + CO2  (cytosol)
   Genes: (A153_RS13615 and A153_RS13635) or A153_RS07055

22. 3-oxoacyl-[acyl-carrier-protein] reductase (n-C12:0) (3OAR120), EC 1.1.1.100
   3-Oxododecanoyl-[acyl-carrier protein] + H+ + NADPH <-> (R)-3-Hydroxydodecanoyl-[acyl-carrier protein] + NADP+  (cytosol)
   Genes: A153_RS13625

23. 3-hydroxyacyl-[acyl-carrier-protein] dehydratase (n-C12:0) (3HAD120), EC 4.2.1.59
   (R)-3-Hydroxydodecanoyl-[acyl-carrier protein] -> H2O + trans-Dodec-2-enoyl-[acyl-carrier protein]  (cytosol)

24. enoyl-[acyl-carrier-protein] reductase (NADH) (n-C12:0) (EAR120x), EC 1.3.1.9
   H+ + NADH + trans-Dodec-2-enoyl-[acyl-carrier protein] -> Dodecanoyl-ACP (n-C12:0ACP) + NAD+  (cytosol)
   Genes: A153_RS12425

25. 10-methyl-dodecanoyl-ACPmalonyl-[acyl-carrier-protein] C-acyltransferase (decarboxylating) (3OAS10M12), EC 2.3.1.41
   10-methyl-dodecanoyl-ACP + H+ + Malonyl-[acyl-carrier protein] -> 12-methyl-3-oxo-tetra-decanoyl-ACP + acyl carrier protein + CO2  (cytosol)
   Genes: A153_RS13635 and A153_RS13615

26. 12-methyl-3-oxo-tetra-decanoyl-ACPNADP+ oxidoreductase (3OAR12M14), EC 1.1.1.100
   12-methyl-3-oxo-tetra-decanoyl-ACP + H+ + NADPH <-> 12-methyl-3-hydroxy-tetra-decanoyl-ACP + NADP+  (cytosol)
   Genes: A153_RS13625

27. 12-methyl-3-hydroxy-tetra-decanoyl-ACP hydro-lyase (3HAD12M14), EC 4.2.1.59
   12-methyl-3-hydroxy-tetra-decanoyl-ACP -> 12-methyl-trans-tetra-dec-2-enoyl-ACP + H2O  (cytosol)

28. 12-methyl-trans-tetra-dec-2-enoyl-ACPNAD+ oxidoreductase (A-specific) (EAR12M14x), EC 1.3.1.9
   12-methyl-trans-tetra-dec-2-enoyl-ACP + H+ + NADH -> 12-methyl-tetra-decanoyl-ACP + NAD+  (cytosol)
   Genes: A153_RS12425

29. 12-methyl-tetra-decanoyl-ACPmalonyl-[acyl-carrier-protein] C-acyltransferase (decarboxylating) (3OAS12M14), EC 2.3.1.41
   12-methyl-tetra-decanoyl-ACP + H+ + Malonyl-[acyl-carrier protein] -> 14-methyl-3-oxo-hexa-decanoyl-ACP + acyl carrier protein + CO2  (cytosol)
   Genes: A153_RS13635 and A153_RS13615

30. 14-methyl-3-oxo-hexa-decanoyl-ACPNADP+ oxidoreductase (3OAR14M16), EC 1.1.1.100
   14-methyl-3-oxo-hexa-decanoyl-ACP + H+ + NADPH <-> 14-methyl-3-hydroxy-hexa-decanoyl-ACP + NADP+  (cytosol)
   Genes: A153_RS13625

31. 14-methyl-3-hydroxy-hexa-decanoyl-ACP hydro-lyase (3HAD14M16), EC 4.2.1.59
   14-methyl-3-hydroxy-hexa-decanoyl-ACP -> 14-methyl-trans-hexa-dec-2-enoyl-ACP + H2O  (cytosol)

32. 14-methyl-trans-hexa-dec-2-enoyl-ACPNAD+ oxidoreductase (A-specific) (EAR14M16x), EC 1.3.1.9
   14-methyl-trans-hexa-dec-2-enoyl-ACP + H+ + NADH -> 14-methyl-hexa-decanoyl-ACP + NAD+  (cytosol)
   Genes: A153_RS12425

33. 11-methyl-dodecanoyl-ACPmalonyl-[acyl-carrier-protein] C-acyltransferase (decarboxylating) (3OAS11M12), EC 2.3.1.41
   11-methyl-dodecanoyl-ACP + H+ + Malonyl-[acyl-carrier protein] -> 13-methyl-3-oxo-tetra-decanoyl-ACP + acyl carrier protein + CO2  (cytosol)
   Genes: A153_RS13615 and A153_RS13635

34. 13-methyl-3-oxo-tetra-decanoyl-ACPNADP+ oxidoreductase (3OAR13M14), EC 1.1.1.100
   13-methyl-3-oxo-tetra-decanoyl-ACP + H+ + NADPH <-> 13-methyl-3-hydroxy-tetra-decanoyl-ACP + NADP+  (cytosol)
   Genes: A153_RS13625

35. 13-methyl-3-hydroxy-tetra-decanoyl-ACP hydro-lyase (3HAD13M14), EC 4.2.1.59
   13-methyl-3-hydroxy-tetra-decanoyl-ACP -> 13-methyl-trans-tetra-dec-2-enoyl-ACP + H2O  (cytosol)

36. 13-methyl-trans-tetra-dec-2-enoyl-ACPNAD+ oxidoreductase (A-specific) (EAR13M14x), EC 1.3.1.9
   13-methyl-trans-tetra-dec-2-enoyl-ACP + H+ + NADH -> 13-methyl-tetra-decanoyl-ACP + NAD+  (cytosol)
   Genes: A153_RS12425

37. 13-methyl-tetra-decanoyl-ACPmalonyl-[acyl-carrier-protein] C-acyltransferase (decarboxylating) (3OAS13M14), EC 2.3.1.41
   13-methyl-tetra-decanoyl-ACP + H+ + Malonyl-[acyl-carrier protein] -> 15-methyl-3-oxo-hexa-decanoyl-ACP + acyl carrier protein + CO2  (cytosol)
   Genes: A153_RS13635 and A153_RS13615

38. 15-methyl-3-oxo-hexa-decanoyl-ACPNADP+ oxidoreductase (3OAR15M16), EC 1.1.1.100
   15-methyl-3-oxo-hexa-decanoyl-ACP + H+ + NADPH <-> 15-methyl-3-hydroxy-hexa-decanoyl-ACP + NADP+  (cytosol)
   Genes: A153_RS13625

39. 15-methyl-3-hydroxy-hexa-decanoyl-ACP hydro-lyase (3HAD15M16), EC 4.2.1.59
   15-methyl-3-hydroxy-hexa-decanoyl-ACP -> 15-methyl-trans-hexa-dec-2-enoyl-ACP + H2O  (cytosol)

40. 15-methyl-trans-hexa-dec-2-enoyl-ACPNAD+ oxidoreductase (A-specific) (EAR15M16x), EC 1.3.1.9
   15-methyl-trans-hexa-dec-2-enoyl-ACP + H+ + NADH -> 15-methyl-hexa-decanoyl-ACP + NAD+  (cytosol)
   Genes: A153_RS12425

41. 12-methyl-tridecanoyl-ACPmalonyl-[acyl-carrier-protein] C-acyltransferase (decarboxylating) (3OAS12M13), EC 2.3.1.41
   12-methyl-tridecanoyl-ACP + H+ + Malonyl-[acyl-carrier protein] -> 14-methyl-3-oxo-pentadecanoyl-ACP + acyl carrier protein + CO2  (cytosol)
   Genes: A153_RS13615 and A153_RS13635

42. 14-methyl-3-oxo-pentadecanoyl-ACPNADP+ oxidoreductase (3OAR14M15), EC 1.1.1.100
   14-methyl-3-oxo-pentadecanoyl-ACP + H+ + NADPH <-> 14-methyl-3-hydroxy-pentadecanoyl-ACP + NADP+  (cytosol)
   Genes: A153_RS13625

43. 2-methylpropionyl-ACPmalonyl-[acyl-carrier-protein] C-acyltransferase (decarboxylating) (3OAS2M3), EC 2.3.1.41
   2-methylpropionyl-ACP,isobutyryl-ACP + H+ + Malonyl-[acyl-carrier protein] -> 4-methyl-3-oxo-pentanoyl-ACP + acyl carrier protein + CO2  (cytosol)
   Genes: A153_RS13635 and A153_RS13615

44. 4-methyl-3-oxo-pentanoyl-ACPNADP+ oxidoreductase (3OAR4M5), EC 1.1.1.100
   4-methyl-3-oxo-pentanoyl-ACP + H+ + NADPH <-> 4-methyl-3-hydroxy-pentanoyl-ACP + NADP+  (cytosol)
   Genes: A153_RS13625

45. 3-methylbutanoyl-ACPmalonyl-[acyl-carrier-protein] C-acyltransferase (decarboxylating) (3OAS3M4), EC 2.3.1.41
   3-methylbutanoyl-ACP,isovaleryl-ACP + H+ + Malonyl-[acyl-carrier protein] -> 5-methyl-3-oxo-hexanoyl-ACP + acyl carrier protein + CO2  (cytosol)
   Genes: A153_RS13615 and A153_RS13635

46. 5-methyl-3-oxo-hexanoyl-ACPNADP+ oxidoreductase (3OAR5M6), EC 1.1.1.100
   5-methyl-3-oxo-hexanoyl-ACP + H+ + NADPH <-> 5-methyl-3-hydroxy-hexanoyl-ACP + NADP+  (cytosol)
   Genes: A153_RS13625

47. 5-methyl-3-hydroxy-hexanoyl-ACP hydro-lyase (3HAD5M6), EC 4.2.1.59
   5-methyl-3-hydroxy-hexanoyl-ACP -> 5-methyl-trans-hex-2-enoyl-ACP + H2O  (cytosol)

48. 5-methyl-trans-hex-2-enoyl-ACPNAD+ oxidoreductase (A-specific) (EAR5M6x), EC 1.3.1.9
   5-methyl-trans-hex-2-enoyl-ACP + H+ + NADH -> 5-methyl-hexanoyl-ACP + NAD+  (cytosol)
   Genes: A153_RS12425

49. 5-methyl-hexanoyl-ACPmalonyl-[acyl-carrier-protein] C-acyltransferase (decarboxylating) (3OAS5M6), EC 2.3.1.41
   5-methyl-hexanoyl-ACP + H+ + Malonyl-[acyl-carrier protein] -> 7-methyl-3-oxo-octanoyl-ACP + acyl carrier protein + CO2  (cytosol)
   Genes: A153_RS13615 and A153_RS13635

50. 7-methyl-3-oxo-octanoyl-ACPNADP+ oxidoreductase (3OAR7M8), EC 1.1.1.100
   7-methyl-3-oxo-octanoyl-ACP + H+ + NADPH <-> 7-methyl-3-hydroxy-octanoyl-ACP + NADP+  (cytosol)
   Genes: A153_RS13625

51. 7-methyl-3-hydroxy-octanoyl-ACP hydro-lyase (3HAD7M8), EC 4.2.1.59
   7-methyl-3-hydroxy-octanoyl-ACP -> 7-methyl-trans-oct-2-enoyl-ACP + H2O  (cytosol)

52. 7-methyl-trans-oct-2-enoyl-ACPNAD+ oxidoreductase (A-specific) (EAR7M8x), EC 1.3.1.9
   7-methyl-trans-oct-2-enoyl-ACP + H+ + NADH -> 7-methyl-octanoyl-ACP + NAD+  (cytosol)
   Genes: A153_RS12425

53. 7-methyl-octanoyl-ACPmalonyl-[acyl-carrier-protein] C-acyltransferase (decarboxylating) (3OAS7M8), EC 2.3.1.41
   7-methyl-octanoyl-ACP + H+ + Malonyl-[acyl-carrier protein] -> 9-methyl-3-oxo-decanoyl-ACP + acyl carrier protein + CO2  (cytosol)
   Genes: A153_RS13615 and A153_RS13635

54. 9-methyl-3-oxo-decanoyl-ACPNADP+ oxidoreductase (3OAR9M10), EC 1.1.1.100
   9-methyl-3-oxo-decanoyl-ACP + H+ + NADPH <-> 9-methyl-3-hydroxy-decanoyl-ACP + NADP+  (cytosol)
   Genes: A153_RS13625

55. 9-methyl-3-hydroxy-decanoyl-ACP hydro-lyase (3HAD9M10), EC 4.2.1.59
   9-methyl-3-hydroxy-decanoyl-ACP -> 9-methyl-trans-dec-2-enoyl-ACP + H2O  (cytosol)

56. 9-methyl-trans-dec-2-enoyl-ACPNAD+ oxidoreductase (A-specific) (EAR9M10x), EC 1.3.1.9
   9-methyl-trans-dec-2-enoyl-ACP + H+ + NADH -> 9-methyl-decanoyl-ACP + NAD+  (cytosol)
   Genes: A153_RS12425

57. 9-methyl-decanoyl-ACPmalonyl-[acyl-carrier-protein] C-acyltransferase (decarboxylating) (3OAS9M10), EC 2.3.1.41
   9-methyl-decanoyl-ACP + H+ + Malonyl-[acyl-carrier protein] -> 11-methyl-3-oxo-dodecanoyl-ACP + acyl carrier protein + CO2  (cytosol)
   Genes: A153_RS13615 and A153_RS13635

58. 11-methyl-3-oxo-dodecanoyl-ACPNADP+ oxidoreductase (3OAR11M12), EC 1.1.1.100
   11-methyl-3-oxo-dodecanoyl-ACP + H+ + NADPH <-> 11-methyl-3-hydroxy-dodecanoyl-ACP + NADP+  (cytosol)
   Genes: A153_RS13625

59. 11-methyl-3-hydroxy-dodecanoyl-ACP hydro-lyase (3HAD11M12), EC 4.2.1.59
   11-methyl-3-hydroxy-dodecanoyl-ACP -> 11-methyl-trans-dodec-2-enoyl-ACP + H2O  (cytosol)

60. 11-methyl-trans-dodec-2-enoyl-ACPNAD+ oxidoreductase (A-specific) (EAR11M12x), EC 1.3.1.9
   11-methyl-trans-dodec-2-enoyl-ACP + H+ + NADH -> 11-methyl-dodecanoyl-ACP + NAD+  (cytosol)
   Genes: A153_RS12425

61. 4-methyl-3-oxo-hexanoyl-ACPmalonyl-[acyl-carrier-protein] C-acyltransferase (decarboxylating) (3OAS4M3O6), EC 2.3.1.41
   2-methylbutanoyl-ACP,2-methylbutyryl-ACP + H+ + Malonyl-[acyl-carrier protein] -> 4-methyl-3-oxo-hexanoyl-ACP + acyl carrier protein + CO2  (cytosol)
   Genes: A153_RS13635 and A153_RS13615

62. 4-methyl-3-oxo-hexanoyl-ACPNADP+ oxidoreductase (3OAR4M6), EC 1.1.1.100
   4-methyl-3-oxo-hexanoyl-ACP + H+ + NADPH <-> 4-methyl-3-hydroxy-hexanoyl-ACP + NADP+  (cytosol)
   Genes: A153_RS13625

63. 4-methyl-3-hydroxy-hexanoyl-ACP hydro-lyase (3HAD4M6), EC 4.2.1.59
   4-methyl-3-hydroxy-hexanoyl-ACP -> 4-methyl-trans-hex-2-enoyl-ACP + H2O  (cytosol)

64. 4-methyl-trans-hex-2-enoyl-ACPNAD+ oxidoreductase (A-specific) (EAR4M6x), EC 1.3.1.9
   4-methyl-trans-hex-2-enoyl-ACP + H+ + NADH -> 4-methyl-hexanoyl-ACP + NAD+  (cytosol)
   Genes: A153_RS12425

65. 4-methyl-hexanoyl-ACPmalonyl-[acyl-carrier-protein] C-acyltransferase (decarboxylating) (3OAS4M6), EC 2.3.1.41
   4-methyl-hexanoyl-ACP + H+ + Malonyl-[acyl-carrier protein] -> 6-methyl-3-oxo-octanoyl-ACP + acyl carrier protein + CO2  (cytosol)
   Genes: A153_RS13615 and A153_RS13635

66. 6-methyl-3-oxo-octanoyl-ACPNADP+ oxidoreductase (3OAR6M8), EC 1.1.1.100
   6-methyl-3-oxo-octanoyl-ACP + H+ + NADPH <-> 6-methyl-3-hydroxy-octanoyl-ACP + NADP+  (cytosol)
   Genes: A153_RS13625

67. 6-methyl-3-hydroxy-octanoyl-ACP hydro-lyase (3HAD6M8), EC 4.2.1.59
   6-methyl-3-hydroxy-octanoyl-ACP -> 6-methyl-trans-oct-2-enoyl-ACP + H2O  (cytosol)

68. 6-methyl-trans-oct-2-enoyl-ACPNAD+ oxidoreductase (A-specific) (EAR6M8x), EC 1.3.1.9
   6-methyl-trans-oct-2-enoyl-ACP + H+ + NADH -> 6-methyl-octanoyl-ACP + NAD+  (cytosol)
   Genes: A153_RS12425

69. 6-methyl-octanoyl-ACPmalonyl-[acyl-carrier-protein] C-acyltransferase (decarboxylating) (3OAS6M8), EC 2.3.1.41
   6-methyl-octanoyl-ACP + H+ + Malonyl-[acyl-carrier protein] -> 8-methyl-3-oxo-decanoyl-ACP + acyl carrier protein + CO2  (cytosol)
   Genes: A153_RS13615 and A153_RS13635

70. 8-methyl-3-oxo-decanoyl-ACPNADP+ oxidoreductase (3OAR8M10), EC 1.1.1.100
   8-methyl-3-oxo-decanoyl-ACP + H+ + NADPH <-> 8-methyl-3-hydroxy-decanoyl-ACP + NADP+  (cytosol)
   Genes: A153_RS13625

71. 8-methyl-3-hydroxy-decanoyl-ACP hydro-lyase (3HAD8M10), EC 4.2.1.59
   8-methyl-3-hydroxy-decanoyl-ACP -> 8-methyl-trans-dec-2-enoyl-ACP + H2O  (cytosol)

72. 8-methyl-trans-dec-2-enoyl-ACPNAD+ oxidoreductase (A-specific) (EAR8M10x), EC 1.3.1.9
   8-methyl-trans-dec-2-enoyl-ACP + H+ + NADH -> 8-methyl-decanoyl-ACP + NAD+  (cytosol)
   Genes: A153_RS12425

73. 8-methyl-decanoyl-ACPmalonyl-[acyl-carrier-protein] C-acyltransferase (decarboxylating) (3OAS8M10), EC 2.3.1.41
   8-methyl-decanoyl-ACP + H+ + Malonyl-[acyl-carrier protein] -> 10-methyl-3-oxo-dodecanoyl-ACP + acyl carrier protein + CO2  (cytosol)
   Genes: A153_RS13615 and A153_RS13635

74. 10-methyl-3-oxo-dodecanoyl-ACPNADP+ oxidoreductase (3OAR10M12), EC 1.1.1.100
   10-methyl-3-oxo-dodecanoyl-ACP + H+ + NADPH <-> 10-methyl-3-hydroxy-dodecanoyl-ACP + NADP+  (cytosol)
   Genes: A153_RS13625

75. 10-methyl-3-hydroxy-dodecanoyl-ACP hydro-lyase (3HAD10M12), EC 4.2.1.59
   10-methyl-3-hydroxy-dodecanoyl-ACP -> 10-methyl-trans-dodec-2-enoyl-ACP + H2O  (cytosol)

76. 10-methyl-trans-dodec-2-enoyl-ACPNAD+ oxidoreductase (A-specific) (EAR10M12x), EC 1.3.1.9
   10-methyl-trans-dodec-2-enoyl-ACP + H+ + NADH -> 10-methyl-dodecanoyl-ACP + NAD+  (cytosol)
   Genes: A153_RS12425

77. 4-methyl-pentanoyl-ACPmalonyl-[acyl-carrier-protein] C-acyltransferase (decarboxylating) (3OAS4M5), EC 2.3.1.41
   4-methyl-pentanoyl-ACP + H+ + Malonyl-[acyl-carrier protein] -> 6-methyl-3-oxo-heptanoyl-ACP + acyl carrier protein + CO2  (cytosol)
   Genes: A153_RS13635 and A153_RS13615

78. 6-methyl-3-oxo-heptanoyl-ACPNADP+ oxidoreductase (3OAR6M7), EC 1.1.1.100
   6-methyl-3-oxo-heptanoyl-ACP + H+ + NADPH <-> 6-methyl-3-hydroxy-heptanoyl-ACP + NADP+  (cytosol)
   Genes: A153_RS13625

79. 3-oxoacyl-[acyl-carrier-protein] synthase (n-C6:0) (3OAS60), EC 2.3.1.41
   Butyryl-ACP (n-C4:0ACP) + H+ + Malonyl-[acyl-carrier protein] -> 3-Oxohexanoyl-[acyl-carrier protein] + acyl carrier protein + CO2  (cytosol)
   Genes: (A153_RS13635 and A153_RS13615) or A153_RS07055

80. 3-oxoacyl-[acyl-carrier-protein] reductase (n-C6:0) (3OAR60), EC 1.1.1.100
   3-Oxohexanoyl-[acyl-carrier protein] + H+ + NADPH <-> (R)-3-Hydroxyhexanoyl-[acyl-carrier protein] + NADP+  (cytosol)
   Genes: A153_RS13625

81. 3-hydroxyacyl-[acyl-carrier-protein] dehydratase (n-C6:0) (3HAD60), EC 4.2.1.59
   (R)-3-Hydroxyhexanoyl-[acyl-carrier protein] -> H2O + trans-Hex-2-enoyl-[acyl-carrier protein]  (cytosol)

82. enoyl-[acyl-carrier-protein] reductase (NADH) (n-C6:0) (EAR60x), EC 1.3.1.9
   H+ + NADH + trans-Hex-2-enoyl-[acyl-carrier protein] -> Hexanoyl-ACP (n-C6:0ACP) + NAD+  (cytosol)
   Genes: A153_RS12425

83. 3-oxoacyl-[acyl-carrier-protein] synthase (n-C8:0) (3OAS80), EC 2.3.1.41
   H+ + Hexanoyl-ACP (n-C6:0ACP) + Malonyl-[acyl-carrier protein] -> 3-Oxooctanoyl-[acyl-carrier protein] + acyl carrier protein + CO2  (cytosol)
   Genes: (A153_RS13635 and A153_RS13615) or A153_RS07055

84. 3-oxoacyl-[acyl-carrier-protein] reductase (n-C8:0) (3OAR80), EC 1.1.1.100
   3-Oxooctanoyl-[acyl-carrier protein] + H+ + NADPH <-> (R)-3-Hydroxyoctanoyl-[acyl-carrier protein] + NADP+  (cytosol)
   Genes: A153_RS13625

85. 3-hydroxyacyl-[acyl-carrier-protein] dehydratase (n-C8:0) (3HAD80), EC 4.2.1.59
   (R)-3-Hydroxyoctanoyl-[acyl-carrier protein] -> H2O + trans-Oct-2-enoyl-[acyl-carrier protein]  (cytosol)

86. enoyl-[acyl-carrier-protein] reductase (NADH) (n-C8:0) (EAR80x), EC 1.3.1.9
   H+ + NADH + trans-Oct-2-enoyl-[acyl-carrier protein] -> NAD+ + Octanoyl-ACP (n-C8:0ACP)  (cytosol)
   Genes: A153_RS12425

87. 6-methyl-heptanoyl-ACPmalonyl-[acyl-carrier-protein] C-acyltransferase (decarboxylating) (3OAS6M7), EC 2.3.1.41
   6-methyl-heptanoyl-ACP + H+ + Malonyl-[acyl-carrier protein] -> 8-methyl-3-oxo-nonanoyl-ACP + acyl carrier protein + CO2  (cytosol)
   Genes: A153_RS13635 and A153_RS13615

88. 8-methyl-3-oxo-nonanoyl-ACPNADP+ oxidoreductase (3OAR8M9), EC 1.1.1.100
   8-methyl-3-oxo-nonanoyl-ACP + H+ + NADPH <-> 8-methyl-3-hydroxy-nonanoyl-ACP + NADP+  (cytosol)
   Genes: A153_RS13625

89. 8-methyl-nonanoyl-ACPmalonyl-[acyl-carrier-protein] C-acyltransferase (decarboxylating) (3OAS8M9), EC 2.3.1.41
   8-methyl-nonanoyl-ACP + H+ + Malonyl-[acyl-carrier protein] -> 10-methyl-3-oxo-undecanoyl-ACP + acyl carrier protein + CO2  (cytosol)
   Genes: A153_RS13635 and A153_RS13615

90. 10-methyl-3-oxo-undecanoyl-ACPNADP+ oxidoreductase (3OAR10M11), EC 1.1.1.100
   10-methyl-3-oxo-undecanoyl-ACP + H+ + NADPH <-> 10-methyl-3-hydroxy-undecanoyl-ACP + NADP+  (cytosol)
   Genes: A153_RS13625

91. beta-ketoacyl-ACP synthase (KAS14), EC 2.3.1.41
   Acetyl-ACP + H+ + Malonyl-[acyl-carrier protein] -> acyl carrier protein + Acetoacetyl-ACP + CO2  (cytosol)
   Genes: (A153_RS13635 and A153_RS13615) or A153_RS07055

92. 3-oxoacyl-[acyl-carrier-protein] reductase (n-C4:0) (3OAR40), EC 1.1.1.100
   Acetoacetyl-ACP + H+ + NADPH <-> (3R)-3-Hydroxyacyl-[acyl-carrier protein] + NADP+  (cytosol)
   Genes: A153_RS13625

93. 3-hydroxyacyl-[acyl-carrier-protein] dehydratase (n-C4:0) (3HAD40), EC 4.2.1.59
   (3R)-3-Hydroxyacyl-[acyl-carrier protein] -> But-2-enoyl-[acyl-carrier protein] + H2O  (cytosol)

94. enoyl-[acyl-carrier-protein] reductase (NADH) (n-C4:0) (EAR40x), EC 1.3.1.9
   But-2-enoyl-[acyl-carrier protein] + H+ + NADH -> Butyryl-ACP (n-C4:0ACP) + NAD+  (cytosol)
   Genes: A153_RS12425

95. 12-methyl-trans-tridec-2-enoyl-ACPNAD+ oxidoreductase (A-specific) (EAR12M13x), EC 1.3.1.9
   12-methyl-trans-tridec-2-enoyl-ACP + H+ + NADH -> 12-methyl-tridecanoyl-ACP + NAD+  (cytosol)
   Genes: A153_RS12425

96. 14-methyl-trans-pentadec-2-enoyl-ACPNAD+ oxidoreductase (A-specific) (EAR14M15x), EC 1.3.1.9
   14-methyl-trans-pentadec-2-enoyl-ACP + H+ + NADH -> 14-methyl-pentadecanoyl-ACP + NAD+  (cytosol)
   Genes: A153_RS12425

97. 4-methyl-trans-pent-2-enoyl-ACPNAD+ oxidoreductase (A-specific) (EAR4M5x), EC 1.3.1.9
   4-methyl-trans-pent-2-enoyl-ACP + H+ + NADH -> 4-methyl-pentanoyl-ACP + NAD+  (cytosol)
   Genes: A153_RS12425

98. 6-methyl-trans-hept-2-enoyl-ACPNAD+ oxidoreductase (A-specific) (EAR6M7x), EC 1.3.1.9
   6-methyl-trans-hept-2-enoyl-ACP + H+ + NADH -> 6-methyl-heptanoyl-ACP + NAD+  (cytosol)
   Genes: A153_RS12425

99. 8-methyl-trans-non-2-enoyl-ACPNAD+ oxidoreductase (A-specific) (EAR8M9x), EC 1.3.1.9
   8-methyl-trans-non-2-enoyl-ACP + H+ + NADH -> 8-methyl-nonanoyl-ACP + NAD+  (cytosol)
   Genes: A153_RS12425

100. 3-hydroxyacyl-CoA dehydratase (3-hydroxyisobutyryl-CoA) (ECOAH12), EC 4.2.1.17
   2-Methylprop-2-enoyl-CoA + H2O -> (S)-3-Hydroxyisobutyryl-CoA  (cytosol)
   Genes: A153_RS21755 or A153_RS06970

101. 2-Methylprop-2-enoyl-CoA (2-Methylbut-2-enoyl-CoA) (ECOAH9), EC 4.2.1.17
   2-methylcrotonoyl-CoA(4-) + H2O <-> (2S,3S)-3-hydroxy-2-methylbutanoyl-CoA(4-)  (cytosol)
   Genes: A153_RS21755 or A153_RS06970

102. 3-hydroxyacyl-CoA dehydrogenase (2-Methylacetoacetyl-CoA) (HACD9), EC 1.1.1.35
   (2S,3S)-3-hydroxy-2-methylbutanoyl-CoA(4-) + NAD+ <-> 2-methylacetoacetyl-CoA(4-) + H+ + NADH  (cytosol)
   Genes: (unknown gene and (A153_RS21755 or A153_RS06970)) or (A153_RS21755 or A153_RS06970)

103. Fatty-Acid- Coenzyme A Ligase (Tetradecanoate) (FACOAL140i), EC 6.2.1.3
   ATP + CoA + tetradecanoate (n-C14:0) -> AMP + Diphosphate + Tetradecanoyl-CoA (n-C14:0CoA)  (cytosol)
   Genes: WP_001295492.1 or A153_RS09675

104. C160 Fatty Acid Activation (FACOAL160i), EC 6.2.1.3
   ATP + CoA + Hexadecanoate (n-C16:0) -> AMP + Palmitoyl-CoA (n-C16:0CoA) + Diphosphate  (cytosol)
   Genes: WP_001295492.1 or A153_RS09675

105. Fatty-Acid- Coenzyme A Ligase (Hexadecenoate) (FACOAL161)
   ATP + CoA + Hexadecenoate (n-C16:1) <-> AMP + Hexadecenoyl-CoA (n-C16:1CoA) + Diphosphate  (cytosol)
   Genes: WP_001295492.1 or A153_RS09675

106. C180 Fatty Acid Activation (FACOAL180i), EC 6.2.1.3
   ATP + CoA + octadecanoate (n-C18:0) -> AMP + Diphosphate + Stearoyl-CoA (n-C18:0CoA)  (cytosol)
   Genes: WP_001295492.1 or A153_RS09675

107. C181 Fatty Acid Activation (FACOAL181i), EC 6.2.1.3
   ATP + CoA + octadecenoate (n-C18:1) -> AMP + Octadecenoyl-CoA (n-C18:1CoA) + Diphosphate  (cytosol)
   Genes: A153_RS09675 or WP_001295492.1

108. fatty-acid--CoA ligase (ANTEISO15) (FACOALAI15), EC 6.2.1.3
   ATP + CoA + Fatty acid (Anteiso-C15:0) <-> fa4coa,Anteiso-C15:0 CoA Anteisopentadecanoyl-CoA + AMP + Diphosphate  (cytosol)
   Genes: WP_001295492.1 or A153_RS09675

109. fatty-acid--CoA ligase (ANTEISO17) (FACOALAI17), EC 6.2.1.3
   ATP + CoA + Fatty acid (Anteiso-C17:0) <-> fa12coa,Anteiso-C17:0 CoA Anteisoheptadecanoyl-CoA + AMP + Diphosphate  (cytosol)
   Genes: WP_001295492.1 or A153_RS09675

110. fatty-acid--CoA ligase (ISO14) (FACOALI14), EC 6.2.1.3
   ATP + CoA + Fatty acid (Iso-C14:0) <-> AMP + fa1coa,Iso-C14:0 CoA Isotetradecanoyl-CoA + Diphosphate  (cytosol)
   Genes: A153_RS09675 or WP_001295492.1

111. fatty-acid--CoA ligase (ISO15) (FACOALI15), EC 6.2.1.3
   ATP + CoA + Fatty acid (Iso-C15:0) <-> AMP + fa3coa,Iso-C15:0 CoA Isopentadecanoyl-CoA + Diphosphate  (cytosol)
   Genes: WP_001295492.1 or A153_RS09675

112. fatty-acid--CoA ligase (ISO16) (FACOALI16), EC 6.2.1.3
   ATP + CoA + Fatty acid (iso-C16:0) <-> AMP + fa6coa,Iso-C16:0 CoA Isohexadecanoyl-CoA + Diphosphate  (cytosol)
   Genes: A153_RS09675 or WP_001295492.1

113. fatty-acid--CoA ligase (ISO17) (FACOALI17), EC 6.2.1.3
   ATP + CoA + Fatty acid (Iso-C17:0) <-> AMP + fa11coa, Iso-C17:0 CoA Isoheptadecanoyl-CoA + Diphosphate  (cytosol)
   Genes: A153_RS09675 or WP_001295492.1

114. 3-hydroxyacyl-CoA dehydrogenase (acetoacetyl-CoA) (HACD1), EC 1.1.1.35
   Acetoacetyl-CoA + H+ + NADH <-> (S)-3-hydroxybutanoyl-CoA(4-) + NAD+  (cytosol)
   Genes: (unknown gene and (A153_RS21755 or A153_RS06970)) or (A153_RS06970 or A153_RS21755)

115. 3-hydroxyacyl-CoA dehydratase (3-hydroxybutanoyl-CoA) (ECOAH1), EC 4.2.1.17
   (S)-3-hydroxybutanoyl-CoA(4-) <-> crotonoyl-CoA(4-) + H2O  (cytosol)
   Genes: A153_RS06970 or A153_RS21755

116. 3-hydroxyacyl-CoA dehydrogenase (3-oxohexanoyl-CoA) (HACD2), EC 1.1.1.35
   3-Oxohexanoyl-CoA + H+ + NADH <-> (S)-3-Hydroxyhexanoyl-CoA + NAD+  (cytosol)
   Genes: (unknown gene and (A153_RS06970 or A153_RS21755)) or (A153_RS21755 or A153_RS06970)

117. 3-hydroxyacyl-CoA dehydrogenase (3-oxooctanoyl-CoA) (HACD3), EC 1.1.1.35
   3-Oxooctanoyl-CoA + H+ + NADH <-> (S)-3-Hydroxyoctanoyl-CoA + NAD+  (cytosol)
   Genes: ((A153_RS21755 or A153_RS06970) and unknown gene) or (A153_RS06970 or A153_RS21755)

118. 3-hydroxyacyl-CoA dehydratase (3-hydroxyoctanoyl-CoA) (ECOAH3), EC 4.2.1.17
   (S)-3-Hydroxyoctanoyl-CoA <-> H2O + trans-Oct-2-enoyl-CoA  (cytosol)
   Genes: A153_RS06970 or A153_RS21755

119. 3-hydroxyacyl-CoA dehydrogenase (3-oxodecanoyl-CoA) (HACD4), EC 1.1.1.35
   3-Oxodecanoyl-CoA + H+ + NADH <-> (S)-3-Hydroxydecanoyl-CoA + NAD+  (cytosol)
   Genes: ((A153_RS21755 or A153_RS06970) and unknown gene) or (A153_RS06970 or A153_RS21755)

120. 3-hydroxyacyl-CoA dehydratase (3-hydroxydecanoyl-CoA) (ECOAH4), EC 4.2.1.17
   (S)-3-Hydroxydecanoyl-CoA <-> trans-Dec-2-enoyl-CoA + H2O  (cytosol)
   Genes: A153_RS06970 or A153_RS21755

121. 3-hydroxyacyl-CoA dehydrogenase (3-oxododecanoyl-CoA) (HACD5), EC 1.1.1.35
   3-Oxododecanoyl-CoA + H+ + NADH <-> (S)-3-Hydroxydodecanoyl-CoA + NAD+  (cytosol)
   Genes: (unknown gene and (A153_RS06970 or A153_RS21755)) or (A153_RS21755 or A153_RS06970)

122. 3-hydroxyacyl-CoA dehydratase (3-hydroxydodecanoyl-CoA) (ECOAH5), EC 4.2.1.17
   (S)-3-Hydroxydodecanoyl-CoA <-> trans-Dodec-2-enoyl-CoA + H2O  (cytosol)
   Genes: A153_RS21755 or A153_RS06970

123. 3-hydroxyacyl-CoA dehydrogenase (3-oxotetradecanoyl-CoA) (HACD6), EC 1.1.1.35
   3-Oxotetradecanoyl-CoA + H+ + NADH <-> (S)-3-Hydroxytetradecanoyl-CoA + NAD+  (cytosol)
   Genes: (unknown gene and (A153_RS21755 or A153_RS06970)) or (A153_RS21755 or A153_RS06970)

124. 3-hydroxyacyl-CoA dehydratase (3-hydroxytetradecanoyl-CoA) (ECOAH6), EC 4.2.1.17
   (S)-3-Hydroxytetradecanoyl-CoA <-> H2O + trans-Tetradec-2-enoyl-CoA  (cytosol)
   Genes: A153_RS06970 or A153_RS21755

125. 3-hydroxyacyl-CoA dehydrogenase (3-oxohexadecanoyl-CoA) (HACD7), EC 1.1.1.35
   3-oxopalmitoyl-CoA(4-) + H+ + NADH <-> (S)-3-Hydroxyhexadecanoyl-CoA + NAD+  (cytosol)
   Genes: (unknown gene and (A153_RS21755 or A153_RS06970)) or (A153_RS21755 or A153_RS06970)

126. 3-hydroxyacyl-CoA dehydratase (3-hydroxyhexadecanoyl-CoA) (ECOAH7), EC 4.2.1.17
   (S)-3-Hydroxyhexadecanoyl-CoA <-> H2O + trans-Hexadec-2-enoyl-CoA  (cytosol)
   Genes: A153_RS06970 or A153_RS21755

127. 3-hydroxyadipyl-CoA dehydrogenase (NADH) (HADPCOADH3), EC 1.1.1.35
   (3S)-3-Hydroxyadipyl-CoA + NAD+ -> H+ + NADH + 3-Oxoadipyl-CoA  (cytosol)
   Genes: ((A153_RS21755 or A153_RS06970) and unknown gene) or (A153_RS21755 or A153_RS06970)

128. Palmitoyl Coenzyme A Hydrolase (RE0578C)
   docosanoylcoa + H2O <-> CoA + Behenic acid + H+  (cytosol)
   Genes: A153_RS17090 or WP_001612479.1 or A153_RS07850

129. Palmitoyl Coenzyme A Hydrolase (RE0579C), EC 3.1.2.2
   H2O + tetracosanoyl-CoA (n-C24:0CoA) <-> CoA + H+ + lignocerate  (cytosol)
   Genes: WP_001612479.1 or A153_RS07850 or A153_RS17090

130. RE3237 (RE3237C)
   H2O + nervonyl coenzyme A <-> CoA + H+ + nervonate  (cytosol)
   Genes: A153_RS17090 or A153_RS07850 or WP_001612479.1

131. RE3238 (RE3238C)
   11-cis-eicosenoyl-CoA + H2O <-> Eicosenoic acid + CoA + H+  (cytosol)
   Genes: A153_RS17090 or WP_001612479.1 or A153_RS07850

132. RE3239 (RE3239C)
   cis-13-docosenoyl-CoA + H2O <-> CoA + docosenoic acid (C22:1) + H+  (cytosol)
   Genes: A153_RS17090 or A153_RS07850 or WP_001612479.1

Genes: A153_RS13625, A153_RS13635, A153_RS13615, A153_RS07055, A153_RS12425, A153_RS06970, A153_RS21755, WP_001295492.1, A153_RS09675, A153_RS17090, WP_001612479.1, A153_RS07850